methanofuran biosynthesis in Phocaeicola vulgatus ATCC 8482
Subsystem of . (ModelSEED/MicrobiomeNotebooks), a genome-scale metabolic model of Phocaeicola vulgatus ATCC 8482. It holds 6 reactions.
The model file names no subsystems; reactions are grouped by the subsystem or pathway that their identifiers have in BiGG, VMH, KEGG or MetaCyc, so a group may be only a fragment of its pathway.

1. rxn43971_c0, EC 4.2.3.153
   2 Glyceraldehyde3-phosphate => (4-formyl-2-furyl)methyl phosphate + 2 H2O + Phosphate  (cytosol)

2. rxn47122_c0, EC 2.6.1.108
   L-Alanine + (4-formyl-2-furyl)methyl phosphate => 2-methylamine-furan phosphate + Pyruvate  (cytosol)

3. rxn48557_c0, EC 2.7.4.31
   ATP + H+ + 2-methylamine-furan phosphate => 5-(aminomethyl)-3-furanmethanol diphosphate + ADP  (cytosol)

4. rxn41725_c0, EC 2.5.1.131
   (2S)-2-azaniumyl-5-{[2-(4-hydroxyphenyl)ethyl]amino}-5-oxopentanoate + 5-(aminomethyl)-3-furanmethanol diphosphate => PPi + H+ + (2S)-2-azaniumyl-5-{[2-(4-{[5-(azaniumylmethyl)furan-3-yl]methoxy}phenyl)ethyl]amino}-5-oxopentanoate  (cytosol)

5. rxn42902_c0
   (2S)-2-azaniumyl-5-{[2-(4-{[5-(azaniumylmethyl)furan-3-yl]methoxy}phenyl)ethyl]amino}-5-oxopentanoate + 2 L-Glutamate => 2 H2O + methanofuran b  (cytosol)

6. rxn47516_c0, EC 6.3.4.24
   ATP + L-Glutamate + Tyramine => (2S)-2-azaniumyl-5-{[2-(4-hydroxyphenyl)ethyl]amino}-5-oxopentanoate + ADP + Phosphate + H+  (cytosol)